One subsystem of ecModel (SysBioChalmers/EnzymeConstrained_humanModels), a genome-scale metabolic model of Homo sapiens: 1426 reactions and 104 genes (part 2 of 7).

- 2.1786e-05 prot_Q16678 [extracellular] + pmet_HMR_0938 [cytosol] → 17-HETE [cytosol] + H2O [cytosol] + NADP+ [cytosol]. (No8), encoded by CYP1B1.
- 1.177e-05 prot_P11712 [extracellular] + pmet_HMR_0938 [cytosol] → 17-HETE [cytosol] + H2O [cytosol] + NADP+ [cytosol]. (No9), encoded by CYP2C9.
- 2.1786e-05 prot_P10632 [extracellular] + pmet_HMR_0938 [cytosol] → 17-HETE [cytosol] + H2O [cytosol] + NADP+ [cytosol]. (No10), encoded by CYP2C8.
- 2.1786e-05 prot_P04798 [extracellular] + pmet_HMR_0938 [cytosol] → 17-HETE [cytosol] + H2O [cytosol] + NADP+ [cytosol]. (No11), encoded by CYP1A1.
- 2.1786e-05 prot_P05177 [extracellular] + pmet_HMR_0938 [cytosol] → 17-HETE [cytosol] + H2O [cytosol] + NADP+ [cytosol]. (No12), encoded by CYP1A2.
- 2.1786e-05 prot_P13584 [extracellular] + pmet_HMR_0938 [cytosol] → 17-HETE [cytosol] + H2O [cytosol] + NADP+ [cytosol]. (No13), encoded by CYP4B1.
- 2.1786e-05 prot_Q7Z449 [extracellular] + pmet_HMR_0938 [cytosol] → 17-HETE [cytosol] + H2O [cytosol] + NADP+ [cytosol]. (No14), encoded by CYP2U1.
- 2.1786e-05 prot_P08684 [extracellular] + pmet_HMR_0938 [cytosol] → 17-HETE [cytosol] + H2O [cytosol] + NADP+ [cytosol]. (No15), encoded by CYP3A4.
- 2.1786e-05 prot_P24462 [extracellular] + pmet_HMR_0938 [cytosol] → 17-HETE [cytosol] + H2O [cytosol] + NADP+ [cytosol]. (No16), encoded by CYP3A7.
- 1.177e-05 prot_P33261 [extracellular] + pmet_HMR_0938 [cytosol] → 17-HETE [cytosol] + H2O [cytosol] + NADP+ [cytosol]. (No17), encoded by CYP2C19.
- 2.1786e-05 prot_Q96SQ9 [extracellular] + pmet_HMR_0938 [cytosol] → 17-HETE [cytosol] + H2O [cytosol] + NADP+ [cytosol]. (No18), encoded by CYP2S1.
- 0.0006065 prot_Q9HBI6 [extracellular] + pmet_HMR_0938 [cytosol] → 17-HETE [cytosol] + H2O [cytosol] + NADP+ [cytosol]. (No19), encoded by CYP4F11.
- 2.1786e-05 prot_Q86W10 [extracellular] + pmet_HMR_0938 [cytosol] → 17-HETE [cytosol] + H2O [cytosol] + NADP+ [cytosol]. (No20), encoded by CYP4Z1.
- 2.1786e-05 prot_Q9HCS2 [extracellular] + pmet_HMR_0938 [cytosol] → 17-HETE [cytosol] + H2O [cytosol] + NADP+ [cytosol]. (No21), encoded by CYP4F12.
- 2.1786e-05 prot_Q8N118 [extracellular] + pmet_HMR_0938 [cytosol] → 17-HETE [cytosol] + H2O [cytosol] + NADP+ [cytosol]. (No22), encoded by CYP4X1.
- 2.1786e-05 prot_P98187 [extracellular] + pmet_HMR_0938 [cytosol] → 17-HETE [cytosol] + H2O [cytosol] + NADP+ [cytosol]. (No23), encoded by CYP4F8.
- 1.177e-05 prot_P20813 [extracellular] + pmet_HMR_0938 [cytosol] → 17-HETE [cytosol] + H2O [cytosol] + NADP+ [cytosol]. (No24), encoded by CYP2B6.
- 2.1786e-05 prot_P24903 [extracellular] + pmet_HMR_0938 [cytosol] → 17-HETE [cytosol] + H2O [cytosol] + NADP+ [cytosol]. (No25), encoded by CYP2F1.
- 2.1786e-05 prot_Q16696 [extracellular] + pmet_HMR_0938 [cytosol] → 17-HETE [cytosol] + H2O [cytosol] + NADP+ [cytosol]. (No26), encoded by CYP2A13.
- 2.1786e-05 prot_P20853 [extracellular] + pmet_HMR_0938 [cytosol] → 17-HETE [cytosol] + H2O [cytosol] + NADP+ [cytosol]. (No27), encoded by CYP2A7.
- 1.177e-05 prot_P11509 [extracellular] + pmet_HMR_0938 [cytosol] → 17-HETE [cytosol] + H2O [cytosol] + NADP+ [cytosol]. (No28), encoded by CYP2A6.
- arachidonate + H+ + NADPH + O2 → pmet_HMR_0939 in the cytosol. (arm), encoded by CYP3A43 or CYP2D6 or CYP3A5 or CYP2C18 or CYP2E1 or CYP2J2 or CYP19A1 or CYP1B1 or CYP2C9 or CYP2C8 or CYP1A1 or CYP1A2 or CYP4B1 or CYP2U1 or CYP3A4 or CYP3A7 or CYP2C19 or CYP2S1 or CYP4F11 or CYP4Z1 or CYP4F12 or CYP4X1 or CYP4F8 or CYP2B6 or CYP2F1 or CYP2A13 or CYP2A7 or CYP2A6.
- 2.1786e-05 prot_Q9HB55 [extracellular] + pmet_HMR_0939 [cytosol] → 18-HETE [cytosol] + H2O [cytosol] + NADP+ [cytosol]. (No1), encoded by CYP3A43.
- 2.1786e-05 prot_P10635 [extracellular] + pmet_HMR_0939 [cytosol] → 18-HETE [cytosol] + H2O [cytosol] + NADP+ [cytosol]. (No2), encoded by CYP2D6.
- 2.1786e-05 prot_P20815 [extracellular] + pmet_HMR_0939 [cytosol] → 18-HETE [cytosol] + H2O [cytosol] + NADP+ [cytosol]. (No3), encoded by CYP3A5.
- 2.1786e-05 prot_P33260 [extracellular] + pmet_HMR_0939 [cytosol] → 18-HETE [cytosol] + H2O [cytosol] + NADP+ [cytosol]. (No4), encoded by CYP2C18.
- 1.177e-05 prot_P05181 [extracellular] + pmet_HMR_0939 [cytosol] → 18-HETE [cytosol] + H2O [cytosol] + NADP+ [cytosol]. (No5), encoded by CYP2E1.
- 2.1786e-05 prot_P51589 [extracellular] + pmet_HMR_0939 [cytosol] → 18-HETE [cytosol] + H2O [cytosol] + NADP+ [cytosol]. (No6), encoded by CYP2J2.
- 5.3163e-06 prot_P11511 [extracellular] + pmet_HMR_0939 [cytosol] → 18-HETE [cytosol] + H2O [cytosol] + NADP+ [cytosol]. (No7), encoded by CYP19A1.
- 2.1786e-05 prot_Q16678 [extracellular] + pmet_HMR_0939 [cytosol] → 18-HETE [cytosol] + H2O [cytosol] + NADP+ [cytosol]. (No8), encoded by CYP1B1.
- 1.177e-05 prot_P11712 [extracellular] + pmet_HMR_0939 [cytosol] → 18-HETE [cytosol] + H2O [cytosol] + NADP+ [cytosol]. (No9), encoded by CYP2C9.
- 2.1786e-05 prot_P10632 [extracellular] + pmet_HMR_0939 [cytosol] → 18-HETE [cytosol] + H2O [cytosol] + NADP+ [cytosol]. (No10), encoded by CYP2C8.
- 2.1786e-05 prot_P04798 [extracellular] + pmet_HMR_0939 [cytosol] → 18-HETE [cytosol] + H2O [cytosol] + NADP+ [cytosol]. (No11), encoded by CYP1A1.
- 2.1786e-05 prot_P05177 [extracellular] + pmet_HMR_0939 [cytosol] → 18-HETE [cytosol] + H2O [cytosol] + NADP+ [cytosol]. (No12), encoded by CYP1A2.
- 2.1786e-05 prot_P13584 [extracellular] + pmet_HMR_0939 [cytosol] → 18-HETE [cytosol] + H2O [cytosol] + NADP+ [cytosol]. (No13), encoded by CYP4B1.
- 2.1786e-05 prot_Q7Z449 [extracellular] + pmet_HMR_0939 [cytosol] → 18-HETE [cytosol] + H2O [cytosol] + NADP+ [cytosol]. (No14), encoded by CYP2U1.
- 2.1786e-05 prot_P08684 [extracellular] + pmet_HMR_0939 [cytosol] → 18-HETE [cytosol] + H2O [cytosol] + NADP+ [cytosol]. (No15), encoded by CYP3A4.
- 2.1786e-05 prot_P24462 [extracellular] + pmet_HMR_0939 [cytosol] → 18-HETE [cytosol] + H2O [cytosol] + NADP+ [cytosol]. (No16), encoded by CYP3A7.
- 1.177e-05 prot_P33261 [extracellular] + pmet_HMR_0939 [cytosol] → 18-HETE [cytosol] + H2O [cytosol] + NADP+ [cytosol]. (No17), encoded by CYP2C19.
- 2.1786e-05 prot_Q96SQ9 [extracellular] + pmet_HMR_0939 [cytosol] → 18-HETE [cytosol] + H2O [cytosol] + NADP+ [cytosol]. (No18), encoded by CYP2S1.
- 0.0006065 prot_Q9HBI6 [extracellular] + pmet_HMR_0939 [cytosol] → 18-HETE [cytosol] + H2O [cytosol] + NADP+ [cytosol]. (No19), encoded by CYP4F11.
- 2.1786e-05 prot_Q86W10 [extracellular] + pmet_HMR_0939 [cytosol] → 18-HETE [cytosol] + H2O [cytosol] + NADP+ [cytosol]. (No20), encoded by CYP4Z1.
- 2.1786e-05 prot_Q9HCS2 [extracellular] + pmet_HMR_0939 [cytosol] → 18-HETE [cytosol] + H2O [cytosol] + NADP+ [cytosol]. (No21), encoded by CYP4F12.
- 2.1786e-05 prot_Q8N118 [extracellular] + pmet_HMR_0939 [cytosol] → 18-HETE [cytosol] + H2O [cytosol] + NADP+ [cytosol]. (No22), encoded by CYP4X1.
- 2.1786e-05 prot_P98187 [extracellular] + pmet_HMR_0939 [cytosol] → 18-HETE [cytosol] + H2O [cytosol] + NADP+ [cytosol]. (No23), encoded by CYP4F8.
- 1.177e-05 prot_P20813 [extracellular] + pmet_HMR_0939 [cytosol] → 18-HETE [cytosol] + H2O [cytosol] + NADP+ [cytosol]. (No24), encoded by CYP2B6.
- 2.1786e-05 prot_P24903 [extracellular] + pmet_HMR_0939 [cytosol] → 18-HETE [cytosol] + H2O [cytosol] + NADP+ [cytosol]. (No25), encoded by CYP2F1.
- 2.1786e-05 prot_Q16696 [extracellular] + pmet_HMR_0939 [cytosol] → 18-HETE [cytosol] + H2O [cytosol] + NADP+ [cytosol]. (No26), encoded by CYP2A13.
- 2.1786e-05 prot_P20853 [extracellular] + pmet_HMR_0939 [cytosol] → 18-HETE [cytosol] + H2O [cytosol] + NADP+ [cytosol]. (No27), encoded by CYP2A7.
- 1.177e-05 prot_P11509 [extracellular] + pmet_HMR_0939 [cytosol] → 18-HETE [cytosol] + H2O [cytosol] + NADP+ [cytosol]. (No28), encoded by CYP2A6.
- arachidonate + H+ + NADPH + O2 → pmet_HMR_0940 in the cytosol. (arm), encoded by CYP3A43 or CYP2D6 or CYP3A5 or CYP2C18 or CYP2E1 or CYP2J2 or CYP19A1 or CYP1B1 or CYP2C9 or CYP2C8 or CYP1A1 or CYP1A2 or CYP4B1 or CYP2U1 or CYP3A4 or CYP3A7 or CYP2C19 or CYP2S1 or CYP4F11 or CYP4Z1 or CYP4F12 or CYP4X1 or CYP4F8 or CYP2B6 or CYP2F1 or CYP2A13 or CYP2A7 or CYP2A6.
- 2.1786e-05 prot_Q9HB55 [extracellular] + pmet_HMR_0940 [cytosol] → 19(S)-HETE [cytosol] + H2O [cytosol] + NADP+ [cytosol]. (No1), encoded by CYP3A43.
- 2.1786e-05 prot_P10635 [extracellular] + pmet_HMR_0940 [cytosol] → 19(S)-HETE [cytosol] + H2O [cytosol] + NADP+ [cytosol]. (No2), encoded by CYP2D6.
- 2.1786e-05 prot_P20815 [extracellular] + pmet_HMR_0940 [cytosol] → 19(S)-HETE [cytosol] + H2O [cytosol] + NADP+ [cytosol]. (No3), encoded by CYP3A5.
- 2.1786e-05 prot_P33260 [extracellular] + pmet_HMR_0940 [cytosol] → 19(S)-HETE [cytosol] + H2O [cytosol] + NADP+ [cytosol]. (No4), encoded by CYP2C18.
- 1.177e-05 prot_P05181 [extracellular] + pmet_HMR_0940 [cytosol] → 19(S)-HETE [cytosol] + H2O [cytosol] + NADP+ [cytosol]. (No5), encoded by CYP2E1.
- 2.1786e-05 prot_P51589 [extracellular] + pmet_HMR_0940 [cytosol] → 19(S)-HETE [cytosol] + H2O [cytosol] + NADP+ [cytosol]. (No6), encoded by CYP2J2.
- 5.3163e-06 prot_P11511 [extracellular] + pmet_HMR_0940 [cytosol] → 19(S)-HETE [cytosol] + H2O [cytosol] + NADP+ [cytosol]. (No7), encoded by CYP19A1.
- 2.1786e-05 prot_Q16678 [extracellular] + pmet_HMR_0940 [cytosol] → 19(S)-HETE [cytosol] + H2O [cytosol] + NADP+ [cytosol]. (No8), encoded by CYP1B1.
- 1.177e-05 prot_P11712 [extracellular] + pmet_HMR_0940 [cytosol] → 19(S)-HETE [cytosol] + H2O [cytosol] + NADP+ [cytosol]. (No9), encoded by CYP2C9.
- 2.1786e-05 prot_P10632 [extracellular] + pmet_HMR_0940 [cytosol] → 19(S)-HETE [cytosol] + H2O [cytosol] + NADP+ [cytosol]. (No10), encoded by CYP2C8.
- 2.1786e-05 prot_P04798 [extracellular] + pmet_HMR_0940 [cytosol] → 19(S)-HETE [cytosol] + H2O [cytosol] + NADP+ [cytosol]. (No11), encoded by CYP1A1.
- 2.1786e-05 prot_P05177 [extracellular] + pmet_HMR_0940 [cytosol] → 19(S)-HETE [cytosol] + H2O [cytosol] + NADP+ [cytosol]. (No12), encoded by CYP1A2.
- 2.1786e-05 prot_P13584 [extracellular] + pmet_HMR_0940 [cytosol] → 19(S)-HETE [cytosol] + H2O [cytosol] + NADP+ [cytosol]. (No13), encoded by CYP4B1.
- 2.1786e-05 prot_Q7Z449 [extracellular] + pmet_HMR_0940 [cytosol] → 19(S)-HETE [cytosol] + H2O [cytosol] + NADP+ [cytosol]. (No14), encoded by CYP2U1.
- 2.1786e-05 prot_P08684 [extracellular] + pmet_HMR_0940 [cytosol] → 19(S)-HETE [cytosol] + H2O [cytosol] + NADP+ [cytosol]. (No15), encoded by CYP3A4.
- 2.1786e-05 prot_P24462 [extracellular] + pmet_HMR_0940 [cytosol] → 19(S)-HETE [cytosol] + H2O [cytosol] + NADP+ [cytosol]. (No16), encoded by CYP3A7.
- 1.177e-05 prot_P33261 [extracellular] + pmet_HMR_0940 [cytosol] → 19(S)-HETE [cytosol] + H2O [cytosol] + NADP+ [cytosol]. (No17), encoded by CYP2C19.
- 2.1786e-05 prot_Q96SQ9 [extracellular] + pmet_HMR_0940 [cytosol] → 19(S)-HETE [cytosol] + H2O [cytosol] + NADP+ [cytosol]. (No18), encoded by CYP2S1.
- 0.0006065 prot_Q9HBI6 [extracellular] + pmet_HMR_0940 [cytosol] → 19(S)-HETE [cytosol] + H2O [cytosol] + NADP+ [cytosol]. (No19), encoded by CYP4F11.
- 2.1786e-05 prot_Q86W10 [extracellular] + pmet_HMR_0940 [cytosol] → 19(S)-HETE [cytosol] + H2O [cytosol] + NADP+ [cytosol]. (No20), encoded by CYP4Z1.
- 2.1786e-05 prot_Q9HCS2 [extracellular] + pmet_HMR_0940 [cytosol] → 19(S)-HETE [cytosol] + H2O [cytosol] + NADP+ [cytosol]. (No21), encoded by CYP4F12.
- 2.1786e-05 prot_Q8N118 [extracellular] + pmet_HMR_0940 [cytosol] → 19(S)-HETE [cytosol] + H2O [cytosol] + NADP+ [cytosol]. (No22), encoded by CYP4X1.
- 2.1786e-05 prot_P98187 [extracellular] + pmet_HMR_0940 [cytosol] → 19(S)-HETE [cytosol] + H2O [cytosol] + NADP+ [cytosol]. (No23), encoded by CYP4F8.
- 1.177e-05 prot_P20813 [extracellular] + pmet_HMR_0940 [cytosol] → 19(S)-HETE [cytosol] + H2O [cytosol] + NADP+ [cytosol]. (No24), encoded by CYP2B6.
- 2.1786e-05 prot_P24903 [extracellular] + pmet_HMR_0940 [cytosol] → 19(S)-HETE [cytosol] + H2O [cytosol] + NADP+ [cytosol]. (No25), encoded by CYP2F1.
- 2.1786e-05 prot_Q16696 [extracellular] + pmet_HMR_0940 [cytosol] → 19(S)-HETE [cytosol] + H2O [cytosol] + NADP+ [cytosol]. (No26), encoded by CYP2A13.
- 2.1786e-05 prot_P20853 [extracellular] + pmet_HMR_0940 [cytosol] → 19(S)-HETE [cytosol] + H2O [cytosol] + NADP+ [cytosol]. (No27), encoded by CYP2A7.
- 1.177e-05 prot_P11509 [extracellular] + pmet_HMR_0940 [cytosol] → 19(S)-HETE [cytosol] + H2O [cytosol] + NADP+ [cytosol]. (No28), encoded by CYP2A6.
- arachidonate + H+ + NADPH + O2 → pmet_HMR_0942 in the cytosol. (arm), encoded by CYP3A43 or CYP2D6 or CYP3A5 or CYP2C18 or CYP2E1 or CYP2J2 or CYP19A1 or CYP1B1 or CYP2C9 or CYP2C8 or CYP1A1 or CYP1A2 or CYP4B1 or CYP2U1 or CYP3A4 or CYP3A7 or CYP2C19 or CYP2S1 or CYP4F11 or CYP4Z1 or CYP4F12 or CYP4X1 or CYP4F8 or CYP2B6 or CYP2F1 or CYP2A13 or CYP2A7 or CYP2A6.
- 2.1786e-05 prot_Q9HB55 [extracellular] + pmet_HMR_0942 [cytosol] → 5,6-EET [cytosol] + H2O [cytosol] + NADP+ [cytosol]. (No1), encoded by CYP3A43.
- 5,6-EET + H2O → pmet_HMR_0945 in the cytosol. (arm), encoded by EPHX2 or EPHX1.
- 5.5556e-05 prot_P34913 [extracellular] + pmet_HMR_0945 [cytosol] → 5,6-DHET [cytosol]. (No1), encoded by EPHX2.
- 0.00020745 prot_P07099 [extracellular] + pmet_HMR_0945 [cytosol] → 5,6-DHET [cytosol]. (No2), encoded by EPHX1.
- 2.1786e-05 prot_P10635 [extracellular] + pmet_HMR_0942 [cytosol] → 5,6-EET [cytosol] + H2O [cytosol] + NADP+ [cytosol]. (No2), encoded by CYP2D6.
- 2.1786e-05 prot_P20815 [extracellular] + pmet_HMR_0942 [cytosol] → 5,6-EET [cytosol] + H2O [cytosol] + NADP+ [cytosol]. (No3), encoded by CYP3A5.
- 2.1786e-05 prot_P33260 [extracellular] + pmet_HMR_0942 [cytosol] → 5,6-EET [cytosol] + H2O [cytosol] + NADP+ [cytosol]. (No4), encoded by CYP2C18.
- 1.177e-05 prot_P05181 [extracellular] + pmet_HMR_0942 [cytosol] → 5,6-EET [cytosol] + H2O [cytosol] + NADP+ [cytosol]. (No5), encoded by CYP2E1.
- 2.1786e-05 prot_P51589 [extracellular] + pmet_HMR_0942 [cytosol] → 5,6-EET [cytosol] + H2O [cytosol] + NADP+ [cytosol]. (No6), encoded by CYP2J2.
- 5.3163e-06 prot_P11511 [extracellular] + pmet_HMR_0942 [cytosol] → 5,6-EET [cytosol] + H2O [cytosol] + NADP+ [cytosol]. (No7), encoded by CYP19A1.
- 2.1786e-05 prot_Q16678 [extracellular] + pmet_HMR_0942 [cytosol] → 5,6-EET [cytosol] + H2O [cytosol] + NADP+ [cytosol]. (No8), encoded by CYP1B1.
- 1.177e-05 prot_P11712 [extracellular] + pmet_HMR_0942 [cytosol] → 5,6-EET [cytosol] + H2O [cytosol] + NADP+ [cytosol]. (No9), encoded by CYP2C9.
- 2.1786e-05 prot_P10632 [extracellular] + pmet_HMR_0942 [cytosol] → 5,6-EET [cytosol] + H2O [cytosol] + NADP+ [cytosol]. (No10), encoded by CYP2C8.
- 2.1786e-05 prot_P04798 [extracellular] + pmet_HMR_0942 [cytosol] → 5,6-EET [cytosol] + H2O [cytosol] + NADP+ [cytosol]. (No11), encoded by CYP1A1.
- 2.1786e-05 prot_P05177 [extracellular] + pmet_HMR_0942 [cytosol] → 5,6-EET [cytosol] + H2O [cytosol] + NADP+ [cytosol]. (No12), encoded by CYP1A2.
- 2.1786e-05 prot_P13584 [extracellular] + pmet_HMR_0942 [cytosol] → 5,6-EET [cytosol] + H2O [cytosol] + NADP+ [cytosol]. (No13), encoded by CYP4B1.
- 2.1786e-05 prot_Q7Z449 [extracellular] + pmet_HMR_0942 [cytosol] → 5,6-EET [cytosol] + H2O [cytosol] + NADP+ [cytosol]. (No14), encoded by CYP2U1.
- 2.1786e-05 prot_P08684 [extracellular] + pmet_HMR_0942 [cytosol] → 5,6-EET [cytosol] + H2O [cytosol] + NADP+ [cytosol]. (No15), encoded by CYP3A4.
- 2.1786e-05 prot_P24462 [extracellular] + pmet_HMR_0942 [cytosol] → 5,6-EET [cytosol] + H2O [cytosol] + NADP+ [cytosol]. (No16), encoded by CYP3A7.
- 1.177e-05 prot_P33261 [extracellular] + pmet_HMR_0942 [cytosol] → 5,6-EET [cytosol] + H2O [cytosol] + NADP+ [cytosol]. (No17), encoded by CYP2C19.
- 2.1786e-05 prot_Q96SQ9 [extracellular] + pmet_HMR_0942 [cytosol] → 5,6-EET [cytosol] + H2O [cytosol] + NADP+ [cytosol]. (No18), encoded by CYP2S1.
- 0.0006065 prot_Q9HBI6 [extracellular] + pmet_HMR_0942 [cytosol] → 5,6-EET [cytosol] + H2O [cytosol] + NADP+ [cytosol]. (No19), encoded by CYP4F11.
- 2.1786e-05 prot_Q86W10 [extracellular] + pmet_HMR_0942 [cytosol] → 5,6-EET [cytosol] + H2O [cytosol] + NADP+ [cytosol]. (No20), encoded by CYP4Z1.
- 2.1786e-05 prot_Q9HCS2 [extracellular] + pmet_HMR_0942 [cytosol] → 5,6-EET [cytosol] + H2O [cytosol] + NADP+ [cytosol]. (No21), encoded by CYP4F12.
- 2.1786e-05 prot_Q8N118 [extracellular] + pmet_HMR_0942 [cytosol] → 5,6-EET [cytosol] + H2O [cytosol] + NADP+ [cytosol]. (No22), encoded by CYP4X1.
- 2.1786e-05 prot_P98187 [extracellular] + pmet_HMR_0942 [cytosol] → 5,6-EET [cytosol] + H2O [cytosol] + NADP+ [cytosol]. (No23), encoded by CYP4F8.
- 1.177e-05 prot_P20813 [extracellular] + pmet_HMR_0942 [cytosol] → 5,6-EET [cytosol] + H2O [cytosol] + NADP+ [cytosol]. (No24), encoded by CYP2B6.
- 2.1786e-05 prot_P24903 [extracellular] + pmet_HMR_0942 [cytosol] → 5,6-EET [cytosol] + H2O [cytosol] + NADP+ [cytosol]. (No25), encoded by CYP2F1.
- 2.1786e-05 prot_Q16696 [extracellular] + pmet_HMR_0942 [cytosol] → 5,6-EET [cytosol] + H2O [cytosol] + NADP+ [cytosol]. (No26), encoded by CYP2A13.
- 2.1786e-05 prot_P20853 [extracellular] + pmet_HMR_0942 [cytosol] → 5,6-EET [cytosol] + H2O [cytosol] + NADP+ [cytosol]. (No27), encoded by CYP2A7.
- 1.177e-05 prot_P11509 [extracellular] + pmet_HMR_0942 [cytosol] → 5,6-EET [cytosol] + H2O [cytosol] + NADP+ [cytosol]. (No28), encoded by CYP2A6.
- arachidonate + FADH2 + O2 → pmet_HMR_0943 in the cytosol. (arm), encoded by CYP3A43 or CYP2D6 or CYP3A5 or CYP2C18 or CYP2E1 or CYP2J2 or CYP19A1 or CYP1B1 or CYP2C9 or CYP2C8 or CYP1A1 or CYP1A2 or CYP4B1 or CYP2U1 or CYP3A4 or CYP3A7 or CYP2C19 or CYP2S1 or CYP4F11 or CYP4Z1 or CYP4F12 or CYP4X1 or CYP4F8 or CYP2B6 or CYP2F1 or CYP2A13 or CYP2A7 or CYP2A6.
- 2.2694e-06 prot_Q9HB55 [extracellular] + pmet_HMR_0943 [cytosol] → 5,6-EET [cytosol] + FAD [cytosol] + H2O [cytosol]. (No1), encoded by CYP3A43.
- 2.2694e-06 prot_P10635 [extracellular] + pmet_HMR_0943 [cytosol] → 5,6-EET [cytosol] + FAD [cytosol] + H2O [cytosol]. (No2), encoded by CYP2D6.
- 2.2694e-06 prot_P20815 [extracellular] + pmet_HMR_0943 [cytosol] → 5,6-EET [cytosol] + FAD [cytosol] + H2O [cytosol]. (No3), encoded by CYP3A5.
- 2.2694e-06 prot_P33260 [extracellular] + pmet_HMR_0943 [cytosol] → 5,6-EET [cytosol] + FAD [cytosol] + H2O [cytosol]. (No4), encoded by CYP2C18.
- 1.7147e-05 prot_P05181 [extracellular] + pmet_HMR_0943 [cytosol] → 5,6-EET [cytosol] + FAD [cytosol] + H2O [cytosol]. (No5), encoded by CYP2E1.
- 2.2694e-06 prot_P51589 [extracellular] + pmet_HMR_0943 [cytosol] → 5,6-EET [cytosol] + FAD [cytosol] + H2O [cytosol]. (No6), encoded by CYP2J2.
- 5.3163e-06 prot_P11511 [extracellular] + pmet_HMR_0943 [cytosol] → 5,6-EET [cytosol] + FAD [cytosol] + H2O [cytosol]. (No7), encoded by CYP19A1.
- 2.2694e-06 prot_Q16678 [extracellular] + pmet_HMR_0943 [cytosol] → 5,6-EET [cytosol] + FAD [cytosol] + H2O [cytosol]. (No8), encoded by CYP1B1.
- 1.7147e-05 prot_P11712 [extracellular] + pmet_HMR_0943 [cytosol] → 5,6-EET [cytosol] + FAD [cytosol] + H2O [cytosol]. (No9), encoded by CYP2C9.
- 2.2694e-06 prot_P10632 [extracellular] + pmet_HMR_0943 [cytosol] → 5,6-EET [cytosol] + FAD [cytosol] + H2O [cytosol]. (No10), encoded by CYP2C8.
- 2.2694e-06 prot_P04798 [extracellular] + pmet_HMR_0943 [cytosol] → 5,6-EET [cytosol] + FAD [cytosol] + H2O [cytosol]. (No11), encoded by CYP1A1.
- 2.2694e-06 prot_P05177 [extracellular] + pmet_HMR_0943 [cytosol] → 5,6-EET [cytosol] + FAD [cytosol] + H2O [cytosol]. (No12), encoded by CYP1A2.
- 2.2694e-06 prot_P13584 [extracellular] + pmet_HMR_0943 [cytosol] → 5,6-EET [cytosol] + FAD [cytosol] + H2O [cytosol]. (No13), encoded by CYP4B1.
- 2.2694e-06 prot_Q7Z449 [extracellular] + pmet_HMR_0943 [cytosol] → 5,6-EET [cytosol] + FAD [cytosol] + H2O [cytosol]. (No14), encoded by CYP2U1.
- 0.0022222 prot_P08684 [extracellular] + pmet_HMR_0943 [cytosol] → 5,6-EET [cytosol] + FAD [cytosol] + H2O [cytosol]. (No15), encoded by CYP3A4.
- 2.2694e-06 prot_P24462 [extracellular] + pmet_HMR_0943 [cytosol] → 5,6-EET [cytosol] + FAD [cytosol] + H2O [cytosol]. (No16), encoded by CYP3A7.
- 1.7147e-05 prot_P33261 [extracellular] + pmet_HMR_0943 [cytosol] → 5,6-EET [cytosol] + FAD [cytosol] + H2O [cytosol]. (No17), encoded by CYP2C19.
- 2.2694e-06 prot_Q96SQ9 [extracellular] + pmet_HMR_0943 [cytosol] → 5,6-EET [cytosol] + FAD [cytosol] + H2O [cytosol]. (No18), encoded by CYP2S1.
- 0.0006065 prot_Q9HBI6 [extracellular] + pmet_HMR_0943 [cytosol] → 5,6-EET [cytosol] + FAD [cytosol] + H2O [cytosol]. (No19), encoded by CYP4F11.
- 2.2694e-06 prot_Q86W10 [extracellular] + pmet_HMR_0943 [cytosol] → 5,6-EET [cytosol] + FAD [cytosol] + H2O [cytosol]. (No20), encoded by CYP4Z1.
- 2.2694e-06 prot_Q9HCS2 [extracellular] + pmet_HMR_0943 [cytosol] → 5,6-EET [cytosol] + FAD [cytosol] + H2O [cytosol]. (No21), encoded by CYP4F12.
- 2.2694e-06 prot_Q8N118 [extracellular] + pmet_HMR_0943 [cytosol] → 5,6-EET [cytosol] + FAD [cytosol] + H2O [cytosol]. (No22), encoded by CYP4X1.
- 2.2694e-06 prot_P98187 [extracellular] + pmet_HMR_0943 [cytosol] → 5,6-EET [cytosol] + FAD [cytosol] + H2O [cytosol]. (No23), encoded by CYP4F8.
- 1.7147e-05 prot_P20813 [extracellular] + pmet_HMR_0943 [cytosol] → 5,6-EET [cytosol] + FAD [cytosol] + H2O [cytosol]. (No24), encoded by CYP2B6.
- 2.2694e-06 prot_P24903 [extracellular] + pmet_HMR_0943 [cytosol] → 5,6-EET [cytosol] + FAD [cytosol] + H2O [cytosol]. (No25), encoded by CYP2F1.
- 2.2694e-06 prot_Q16696 [extracellular] + pmet_HMR_0943 [cytosol] → 5,6-EET [cytosol] + FAD [cytosol] + H2O [cytosol]. (No26), encoded by CYP2A13.
- 2.2694e-06 prot_P20853 [extracellular] + pmet_HMR_0943 [cytosol] → 5,6-EET [cytosol] + FAD [cytosol] + H2O [cytosol]. (No27), encoded by CYP2A7.
- 1.7147e-05 prot_P11509 [extracellular] + pmet_HMR_0943 [cytosol] → 5,6-EET [cytosol] + FAD [cytosol] + H2O [cytosol]. (No28), encoded by CYP2A6.
- arachidonate + FADH2 + O2 → pmet_HMR_0944 in the endoplasmic reticulum. (arm), encoded by CYP3A43 or CYP2D6 or CYP3A5 or CYP2C18 or CYP2E1 or CYP2J2 or CYP19A1 or CYP1B1 or CYP2C9 or CYP2C8 or CYP1A1 or CYP1A2 or CYP4B1 or CYP2U1 or CYP3A4 or CYP3A7 or CYP2C19 or CYP2S1 or CYP4F11 or CYP4Z1 or CYP4F12 or CYP4X1 or CYP4F8 or CYP2B6 or CYP2F1 or CYP2A13 or CYP2A7 or CYP2A6.
- 2.2694e-06 prot_Q9HB55 [extracellular] + pmet_HMR_0944 [endoplasmic reticulum] → 5,6-EET [endoplasmic reticulum] + FAD [endoplasmic reticulum] + H2O [endoplasmic reticulum]. (No1), encoded by CYP3A43.
- 2.2694e-06 prot_P10635 [extracellular] + pmet_HMR_0944 [endoplasmic reticulum] → 5,6-EET [endoplasmic reticulum] + FAD [endoplasmic reticulum] + H2O [endoplasmic reticulum]. (No2), encoded by CYP2D6.
- 2.2694e-06 prot_P20815 [extracellular] + pmet_HMR_0944 [endoplasmic reticulum] → 5,6-EET [endoplasmic reticulum] + FAD [endoplasmic reticulum] + H2O [endoplasmic reticulum]. (No3), encoded by CYP3A5.
- 2.2694e-06 prot_P33260 [extracellular] + pmet_HMR_0944 [endoplasmic reticulum] → 5,6-EET [endoplasmic reticulum] + FAD [endoplasmic reticulum] + H2O [endoplasmic reticulum]. (No4), encoded by CYP2C18.
- 1.7147e-05 prot_P05181 [extracellular] + pmet_HMR_0944 [endoplasmic reticulum] → 5,6-EET [endoplasmic reticulum] + FAD [endoplasmic reticulum] + H2O [endoplasmic reticulum]. (No5), encoded by CYP2E1.
- 2.2694e-06 prot_P51589 [extracellular] + pmet_HMR_0944 [endoplasmic reticulum] → 5,6-EET [endoplasmic reticulum] + FAD [endoplasmic reticulum] + H2O [endoplasmic reticulum]. (No6), encoded by CYP2J2.
- 5.3163e-06 prot_P11511 [extracellular] + pmet_HMR_0944 [endoplasmic reticulum] → 5,6-EET [endoplasmic reticulum] + FAD [endoplasmic reticulum] + H2O [endoplasmic reticulum]. (No7), encoded by CYP19A1.
- 2.2694e-06 prot_Q16678 [extracellular] + pmet_HMR_0944 [endoplasmic reticulum] → 5,6-EET [endoplasmic reticulum] + FAD [endoplasmic reticulum] + H2O [endoplasmic reticulum]. (No8), encoded by CYP1B1.
- 1.7147e-05 prot_P11712 [extracellular] + pmet_HMR_0944 [endoplasmic reticulum] → 5,6-EET [endoplasmic reticulum] + FAD [endoplasmic reticulum] + H2O [endoplasmic reticulum]. (No9), encoded by CYP2C9.
- 2.2694e-06 prot_P10632 [extracellular] + pmet_HMR_0944 [endoplasmic reticulum] → 5,6-EET [endoplasmic reticulum] + FAD [endoplasmic reticulum] + H2O [endoplasmic reticulum]. (No10), encoded by CYP2C8.
- 2.2694e-06 prot_P04798 [extracellular] + pmet_HMR_0944 [endoplasmic reticulum] → 5,6-EET [endoplasmic reticulum] + FAD [endoplasmic reticulum] + H2O [endoplasmic reticulum]. (No11), encoded by CYP1A1.
- 2.2694e-06 prot_P05177 [extracellular] + pmet_HMR_0944 [endoplasmic reticulum] → 5,6-EET [endoplasmic reticulum] + FAD [endoplasmic reticulum] + H2O [endoplasmic reticulum]. (No12), encoded by CYP1A2.
- 2.2694e-06 prot_P13584 [extracellular] + pmet_HMR_0944 [endoplasmic reticulum] → 5,6-EET [endoplasmic reticulum] + FAD [endoplasmic reticulum] + H2O [endoplasmic reticulum]. (No13), encoded by CYP4B1.
- 2.2694e-06 prot_Q7Z449 [extracellular] + pmet_HMR_0944 [endoplasmic reticulum] → 5,6-EET [endoplasmic reticulum] + FAD [endoplasmic reticulum] + H2O [endoplasmic reticulum]. (No14), encoded by CYP2U1.
- 0.0022222 prot_P08684 [extracellular] + pmet_HMR_0944 [endoplasmic reticulum] → 5,6-EET [endoplasmic reticulum] + FAD [endoplasmic reticulum] + H2O [endoplasmic reticulum]. (No15), encoded by CYP3A4.
- 2.2694e-06 prot_P24462 [extracellular] + pmet_HMR_0944 [endoplasmic reticulum] → 5,6-EET [endoplasmic reticulum] + FAD [endoplasmic reticulum] + H2O [endoplasmic reticulum]. (No16), encoded by CYP3A7.
- 1.7147e-05 prot_P33261 [extracellular] + pmet_HMR_0944 [endoplasmic reticulum] → 5,6-EET [endoplasmic reticulum] + FAD [endoplasmic reticulum] + H2O [endoplasmic reticulum]. (No17), encoded by CYP2C19.
- 2.2694e-06 prot_Q96SQ9 [extracellular] + pmet_HMR_0944 [endoplasmic reticulum] → 5,6-EET [endoplasmic reticulum] + FAD [endoplasmic reticulum] + H2O [endoplasmic reticulum]. (No18), encoded by CYP2S1.
- 0.0006065 prot_Q9HBI6 [extracellular] + pmet_HMR_0944 [endoplasmic reticulum] → 5,6-EET [endoplasmic reticulum] + FAD [endoplasmic reticulum] + H2O [endoplasmic reticulum]. (No19), encoded by CYP4F11.
- 2.2694e-06 prot_Q86W10 [extracellular] + pmet_HMR_0944 [endoplasmic reticulum] → 5,6-EET [endoplasmic reticulum] + FAD [endoplasmic reticulum] + H2O [endoplasmic reticulum]. (No20), encoded by CYP4Z1.
- 2.2694e-06 prot_Q9HCS2 [extracellular] + pmet_HMR_0944 [endoplasmic reticulum] → 5,6-EET [endoplasmic reticulum] + FAD [endoplasmic reticulum] + H2O [endoplasmic reticulum]. (No21), encoded by CYP4F12.
- 2.2694e-06 prot_Q8N118 [extracellular] + pmet_HMR_0944 [endoplasmic reticulum] → 5,6-EET [endoplasmic reticulum] + FAD [endoplasmic reticulum] + H2O [endoplasmic reticulum]. (No22), encoded by CYP4X1.
- 2.2694e-06 prot_P98187 [extracellular] + pmet_HMR_0944 [endoplasmic reticulum] → 5,6-EET [endoplasmic reticulum] + FAD [endoplasmic reticulum] + H2O [endoplasmic reticulum]. (No23), encoded by CYP4F8.
- 1.7147e-05 prot_P20813 [extracellular] + pmet_HMR_0944 [endoplasmic reticulum] → 5,6-EET [endoplasmic reticulum] + FAD [endoplasmic reticulum] + H2O [endoplasmic reticulum]. (No24), encoded by CYP2B6.
- 2.2694e-06 prot_P24903 [extracellular] + pmet_HMR_0944 [endoplasmic reticulum] → 5,6-EET [endoplasmic reticulum] + FAD [endoplasmic reticulum] + H2O [endoplasmic reticulum]. (No25), encoded by CYP2F1.
- 2.2694e-06 prot_Q16696 [extracellular] + pmet_HMR_0944 [endoplasmic reticulum] → 5,6-EET [endoplasmic reticulum] + FAD [endoplasmic reticulum] + H2O [endoplasmic reticulum]. (No26), encoded by CYP2A13.
- 2.2694e-06 prot_P20853 [extracellular] + pmet_HMR_0944 [endoplasmic reticulum] → 5,6-EET [endoplasmic reticulum] + FAD [endoplasmic reticulum] + H2O [endoplasmic reticulum]. (No27), encoded by CYP2A7.
- 1.7147e-05 prot_P11509 [extracellular] + pmet_HMR_0944 [endoplasmic reticulum] → 5,6-EET [endoplasmic reticulum] + FAD [endoplasmic reticulum] + H2O [endoplasmic reticulum]. (No28), encoded by CYP2A6.
- arachidonate + H+ + NADPH + O2 → pmet_HMR_0946 in the cytosol. (arm), encoded by CYP3A43 or CYP2D6 or CYP3A5 or CYP2C18 or CYP2E1 or CYP2J2 or CYP19A1 or CYP1B1 or CYP2C9 or CYP2C8 or CYP1A1 or CYP1A2 or CYP4B1 or CYP2U1 or CYP3A4 or CYP3A7 or CYP2C19 or CYP2S1 or CYP4F11 or CYP4Z1 or CYP4F12 or CYP4X1 or CYP4F8 or CYP2B6 or CYP2F1 or CYP2A13 or CYP2A7 or CYP2A6.
- 2.1786e-05 prot_Q9HB55 [extracellular] + pmet_HMR_0946 [cytosol] → 8,9-EET [cytosol] + H2O [cytosol] + NADP+ [cytosol]. (No1), encoded by CYP3A43.
- 8,9-EET + H2O → pmet_HMR_0949 in the cytosol. (arm), encoded by EPHX2 or EPHX1.
- 5.5556e-05 prot_P34913 [extracellular] + pmet_HMR_0949 [cytosol] → 8,9-DHET [cytosol]. (No1), encoded by EPHX2.
- 0.00020745 prot_P07099 [extracellular] + pmet_HMR_0949 [cytosol] → 8,9-DHET [cytosol]. (No2), encoded by EPHX1.
- 2.1786e-05 prot_P10635 [extracellular] + pmet_HMR_0946 [cytosol] → 8,9-EET [cytosol] + H2O [cytosol] + NADP+ [cytosol]. (No2), encoded by CYP2D6.
- 2.1786e-05 prot_P20815 [extracellular] + pmet_HMR_0946 [cytosol] → 8,9-EET [cytosol] + H2O [cytosol] + NADP+ [cytosol]. (No3), encoded by CYP3A5.
- 2.1786e-05 prot_P33260 [extracellular] + pmet_HMR_0946 [cytosol] → 8,9-EET [cytosol] + H2O [cytosol] + NADP+ [cytosol]. (No4), encoded by CYP2C18.
- 1.177e-05 prot_P05181 [extracellular] + pmet_HMR_0946 [cytosol] → 8,9-EET [cytosol] + H2O [cytosol] + NADP+ [cytosol]. (No5), encoded by CYP2E1.
- 2.1786e-05 prot_P51589 [extracellular] + pmet_HMR_0946 [cytosol] → 8,9-EET [cytosol] + H2O [cytosol] + NADP+ [cytosol]. (No6), encoded by CYP2J2.
- 5.3163e-06 prot_P11511 [extracellular] + pmet_HMR_0946 [cytosol] → 8,9-EET [cytosol] + H2O [cytosol] + NADP+ [cytosol]. (No7), encoded by CYP19A1.
- 2.1786e-05 prot_Q16678 [extracellular] + pmet_HMR_0946 [cytosol] → 8,9-EET [cytosol] + H2O [cytosol] + NADP+ [cytosol]. (No8), encoded by CYP1B1.
- 1.177e-05 prot_P11712 [extracellular] + pmet_HMR_0946 [cytosol] → 8,9-EET [cytosol] + H2O [cytosol] + NADP+ [cytosol]. (No9), encoded by CYP2C9.
- 2.1786e-05 prot_P10632 [extracellular] + pmet_HMR_0946 [cytosol] → 8,9-EET [cytosol] + H2O [cytosol] + NADP+ [cytosol]. (No10), encoded by CYP2C8.
- 2.1786e-05 prot_P04798 [extracellular] + pmet_HMR_0946 [cytosol] → 8,9-EET [cytosol] + H2O [cytosol] + NADP+ [cytosol]. (No11), encoded by CYP1A1.
- 2.1786e-05 prot_P05177 [extracellular] + pmet_HMR_0946 [cytosol] → 8,9-EET [cytosol] + H2O [cytosol] + NADP+ [cytosol]. (No12), encoded by CYP1A2.
- 2.1786e-05 prot_P13584 [extracellular] + pmet_HMR_0946 [cytosol] → 8,9-EET [cytosol] + H2O [cytosol] + NADP+ [cytosol]. (No13), encoded by CYP4B1.
- 2.1786e-05 prot_Q7Z449 [extracellular] + pmet_HMR_0946 [cytosol] → 8,9-EET [cytosol] + H2O [cytosol] + NADP+ [cytosol]. (No14), encoded by CYP2U1.
- 2.1786e-05 prot_P08684 [extracellular] + pmet_HMR_0946 [cytosol] → 8,9-EET [cytosol] + H2O [cytosol] + NADP+ [cytosol]. (No15), encoded by CYP3A4.
- 2.1786e-05 prot_P24462 [extracellular] + pmet_HMR_0946 [cytosol] → 8,9-EET [cytosol] + H2O [cytosol] + NADP+ [cytosol]. (No16), encoded by CYP3A7.
- 1.177e-05 prot_P33261 [extracellular] + pmet_HMR_0946 [cytosol] → 8,9-EET [cytosol] + H2O [cytosol] + NADP+ [cytosol]. (No17), encoded by CYP2C19.
- 2.1786e-05 prot_Q96SQ9 [extracellular] + pmet_HMR_0946 [cytosol] → 8,9-EET [cytosol] + H2O [cytosol] + NADP+ [cytosol]. (No18), encoded by CYP2S1.
- 0.0006065 prot_Q9HBI6 [extracellular] + pmet_HMR_0946 [cytosol] → 8,9-EET [cytosol] + H2O [cytosol] + NADP+ [cytosol]. (No19), encoded by CYP4F11.
- 2.1786e-05 prot_Q86W10 [extracellular] + pmet_HMR_0946 [cytosol] → 8,9-EET [cytosol] + H2O [cytosol] + NADP+ [cytosol]. (No20), encoded by CYP4Z1.
- 2.1786e-05 prot_Q9HCS2 [extracellular] + pmet_HMR_0946 [cytosol] → 8,9-EET [cytosol] + H2O [cytosol] + NADP+ [cytosol]. (No21), encoded by CYP4F12.
- 2.1786e-05 prot_Q8N118 [extracellular] + pmet_HMR_0946 [cytosol] → 8,9-EET [cytosol] + H2O [cytosol] + NADP+ [cytosol]. (No22), encoded by CYP4X1.
- 2.1786e-05 prot_P98187 [extracellular] + pmet_HMR_0946 [cytosol] → 8,9-EET [cytosol] + H2O [cytosol] + NADP+ [cytosol]. (No23), encoded by CYP4F8.
- 1.177e-05 prot_P20813 [extracellular] + pmet_HMR_0946 [cytosol] → 8,9-EET [cytosol] + H2O [cytosol] + NADP+ [cytosol]. (No24), encoded by CYP2B6.
- 2.1786e-05 prot_P24903 [extracellular] + pmet_HMR_0946 [cytosol] → 8,9-EET [cytosol] + H2O [cytosol] + NADP+ [cytosol]. (No25), encoded by CYP2F1.
- 2.1786e-05 prot_Q16696 [extracellular] + pmet_HMR_0946 [cytosol] → 8,9-EET [cytosol] + H2O [cytosol] + NADP+ [cytosol]. (No26), encoded by CYP2A13.
- 2.1786e-05 prot_P20853 [extracellular] + pmet_HMR_0946 [cytosol] → 8,9-EET [cytosol] + H2O [cytosol] + NADP+ [cytosol]. (No27), encoded by CYP2A7.
- 1.177e-05 prot_P11509 [extracellular] + pmet_HMR_0946 [cytosol] → 8,9-EET [cytosol] + H2O [cytosol] + NADP+ [cytosol]. (No28), encoded by CYP2A6.
- arachidonate + FADH2 + O2 → pmet_HMR_0947 in the cytosol. (arm), encoded by CYP3A43 or CYP2D6 or CYP3A5 or CYP2C18 or CYP2E1 or CYP2J2 or CYP19A1 or CYP1B1 or CYP2C9 or CYP2C8 or CYP1A1 or CYP1A2 or CYP4B1 or CYP2U1 or CYP3A4 or CYP3A7 or CYP2C19 or CYP2S1 or CYP4F11 or CYP4Z1 or CYP4F12 or CYP4X1 or CYP4F8 or CYP2B6 or CYP2F1 or CYP2A13 or CYP2A7 or CYP2A6.
- 2.2694e-06 prot_Q9HB55 [extracellular] + pmet_HMR_0947 [cytosol] → 8,9-EET [cytosol] + FAD [cytosol] + H2O [cytosol]. (No1), encoded by CYP3A43.
- 2.2694e-06 prot_P10635 [extracellular] + pmet_HMR_0947 [cytosol] → 8,9-EET [cytosol] + FAD [cytosol] + H2O [cytosol]. (No2), encoded by CYP2D6.

Subsystem: Arachidonic acid metabolism